EMBL GEMs Mycoplasma pneumoniae M129: Alternate Carbon Metabolism
Organism: Mycoplasma pneumoniae M129
27 reactions and 15 genes.
The model file names no subsystems; reactions are grouped by the subsystem or pathway that their identifiers have in BiGG, VMH, KEGG or MetaCyc, so a group may be only a fragment of its pathway.

- D-Glyceraldehyde + H+ + NADH <=> Glycerol + NAD+ in the cytosol. Alcohol dehydrogenase (glycerol) (EC 1.1.1.72), no gene assigned.
- ATP + Glycerol => ADP + Glycerol 3-phosphate + H+ in the cytosol. Glycerol kinase (EC 2.7.1.30), encoded by NP_109738.1.
- Glycerol 3-phosphate + NADP+ <=> Dihydroxyacetone phosphate + H+ + NADPH in the cytosol. Glycerol-3-phosphate dehydrogenase (NADP) (EC 1.1.1.94), no gene assigned.
- D-Tagatose 1,6-biphosphate <=> Dihydroxyacetone phosphate + Glyceraldehyde 3-phosphate in the cytosol. Tagatose-bisphosphate aldolase (EC 4.1.2.40), no gene assigned.
- N-Acetyl-D-mannosamine + ATP => N-Acetyl-D-mannosamine 6-phosphate + ADP + H+ in the cytosol. N-acetyl-D-mannosamine kinase (EC 2.7.1.60), encoded by NP_109911.1.
- N-Acetyl-D-mannosamine 6-phosphate <=> N-Acetyl-D-glucosamine 6-phosphate in the cytosol. N-acetylmannosamine 6-phosphate epimerase (EC 5.1.3.9), no gene assigned.
- N-Acetyl-D-glucosamine 6-phosphate + H2O => Acetate + D-Glucosamine 6-phosphate in the cytosol. N-acetylglucosamine-6-phosphate deacetylase (EC 3.5.1.25), no gene assigned.
- D-Glucosamine 6-phosphate + H2O => D-Fructose 6-phosphate + Ammonium in the cytosol. Glucosamine-6-phosphate deaminase (EC 3.5.99.6), no gene assigned.
- D-Mannitol 1-phosphate + NAD+ <=> D-Fructose 6-phosphate + H+ + NADH in the cytosol. Mannitol-1-phosphate 5-dehydrogenase (EC 1.1.1.17), encoded by NP_110341.1.
- L-Arginine + H2O => L-Citrulline + Ammonium in the cytosol. Arginine deiminase (EC 3.5.3.6), encoded by NP_110249.1.
- L-ascorbate-6-phosphate + H2O => 3-keto-L-gulonate-6-phosphate + H+ in the cytosol. L-ascorbate 6-phosphate lactonase (EC 3.1.1.-), no gene assigned.
- 3-keto-L-gulonate-6-phosphate + H+ => CO2 + L-Xylulose 5-phosphate in the cytosol. 3-keto-L-gulonate 6-phosphate decarboxylase (EC 4.1.1.85), encoded by NP_110181.1.
- L-Xylulose 5-phosphate => L-Ribulose 5-phosphate in the cytosol. L-xylulose 5-phosphate 3-epimerase (EC 5.1.3.22), encoded by NP_110180.1 or NP_110186.1.
- L-Ribulose 5-phosphate <=> D-Xylulose 5-phosphate in the cytosol. L-ribulose-phosphate 4-epimerase (EC 5.1.3.4), encoded by NP_110186.1.
- Butanoyl-CoA + FAD + H2O + NAD+ => Acetoacetyl-CoA + FADH2 + H+ + NADH in the cytosol. Fatty acid oxidation (Butanoyl-CoA ), no gene assigned.
- ATP + D-Fructose 1-phosphate => ADP + D-Fructose 1,6-bisphosphate + H+ in the cytosol. Fructose-1-phosphate kinase (EC 2.7.1.56), encoded by NP_109767.1.
- Galactitol 1-phosphate + NAD+ <=> H+ + NADH + D-Tagatose 6-phosphate in the cytosol. Galactitol-1-phosphate dehydrogenase (EC 1.1.1.251, 1.1.1.), no gene assigned.
- ATP + D-Tagatose 6-phosphate => ADP + H+ + D-Tagatose 1,6-biphosphate in the cytosol. Phosphofructokinase (EC 2.7.1.56), encoded by NP_109990.1.
- D-Glucose 1-phosphate <=> D-Glucose 6-phosphate in the cytosol. Phosphoglucomutase (EC 5.4.2.5), encoded by NP_110317.1.
- D-Mannose 1-phosphate <=> D-Mannose 6-phosphate in the cytosol. Phosphomannomutase (EC 5.4.2.8), encoded by NP_109754.1.
- Alpha-D-Ribose 1-phosphate <=> Alpha-D-Ribose 5-phosphate in the cytosol. Phosphopentomutase (EC 5.4.2, 5.4.2.2, 5.4.2.7), no gene assigned.
- 2-Deoxy-D-ribose 1-phosphate <=> 2-Deoxy-D-ribose 5-phosphate in the cytosol. Phosphopentomutase 2 (deoxyribose) (EC 5.4.2.7), no gene assigned.
- 2-Deoxy-D-ribose 5-phosphate => Acetaldehyde + Glyceraldehyde 3-phosphate in the cytosol. Deoxyribose-phosphate aldolase (EC 4.1.2.4), encoded by NP_109751.1.
- UDPglucose <=> UDPgalactose in the cytosol. UDPglucose 4-epimerase (EC 5.1.3.2), encoded by NP_109945.1.
- ATP + CoA + Propionate (n-C3:0) => ADP + Phosphate + Propanoyl-CoA in the cytosol. Acetate-CoA ligase (ADP-forming) (EC 6.2.1.13), no gene assigned.
- Phosphate + Propanoyl-CoA => CoA + Propanoyl phosphate in the cytosol. Phosphate acetyltransferase (EC 2.3.1.8), encoded by NP_110116.1.
- ADP + Propanoyl phosphate <=> ATP + Propionate (n-C3:0) in the cytosol. Propionate kinase (EC 2.7.2.15), encoded by NP_110222.1.